Amino sugar and nucleotide sugar metabolism in Mycoplasma ovis str. Michigan
Subsystem of KBase model GCF_000508245.1, a genome-scale metabolic model of Mycoplasma ovis str. Michigan. It holds 3 reactions.
The model file names no subsystems; reactions are grouped by the subsystem or pathway that their identifiers have in BiGG, VMH, KEGG or MetaCyc, so a group may be only a fragment of its pathway.

reaction | equation | compartment | EC | gene rule | PMID
Acetyl-CoA:D-glucosamine-1-phosphate N-acetyltransferase | Acetyl-CoA + D-Glucosamine1-phosphate -> CoA + H+ + N-Acetyl-D-glucosamine1-phosphate | cytosol | 2.3.1.157 | - | -
Phosphoenolpyruvate:UDP-N-acetyl-D-glucosamine 1-carboxyvinyl-transferase | UDP-N-acetylglucosamine + Phosphoenolpyruvate -> Phosphate + UDP-N-acetylglucosamine enolpyruvate | cytosol | 2.5.1.7 | - | -
UDP-N-acetylmuramate:NADP+ oxidoreductase | NADPH + H+ + UDP-N-acetylglucosamine enolpyruvate -> NADP + UDP-MurNAc | cytosol | 1.1.1.158, 1.3.1.98 | - | -